Cell Envelope Biosynthesis in Atopobium minutum DSM 20586
Subsystem of EMBL GEMs Atopobium minutum DSM 20586, a genome-scale metabolic model of Atopobium minutum DSM 20586. It holds 42 reactions and 21 genes.
The model file names no subsystems; reactions are grouped by the subsystem or pathway that their identifiers have in BiGG, VMH, KEGG or MetaCyc, so a group may be only a fragment of its pathway.

- Acyl carrier protein + ATP + Dodecanoate (n-C12:0) => AMP + Dodecanoyl-ACP (n-C12:0ACP) + Diphosphate in the cytosol. Acyl-[acyl-carrier-protein] synthetase  (n-C12:0) (EC 6.2.1.), no gene assigned.
- 2 D-Alanine + ATP <=> ADP + D-Alanyl-D-alanine + H+ + Phosphate in the cytosol. D-alanine-D-alanine ligase (reversible) (EC 6.3.2.4), encoded by WP_002562927.1.
- D-Alanyl-D-alanine + ATP + UDP-N-acetylmuramoyl-L-alanyl-D-gamma-glutamyl-meso-2,6-diaminopimelate => ADP + H+ + Phosphate + UDP-N-acetylmuramoyl-L-alanyl-D-glutamyl-meso-2,6-diaminopimeloyl-D-alanyl-D-alanine in the cytosol. UDP-N-acetylmuramoyl-L-alanyl-D-glutamyl-meso-2,6-diaminopimeloyl-D-alanyl-D-alanine synthetase (EC 6.3.2.10), encoded by WP_002563486.1.
- Undecaprenyl phosphate + UDP-N-acetylmuramoyl-L-alanyl-D-glutamyl-meso-2,6-diaminopimeloyl-D-alanyl-D-alanine => Undecaprenyl-diphospho-N-acetylmuramoyl-L-alanyl-D-glutamyl-meso-2,6-diaminopimeloyl-D-alanyl-D-alanine + UMP in the cytosol. Phospho-N-acetylmuramoyl-pentapeptide-transferase (meso-2,6-diaminopimelate) (EC 2.7.8.13), encoded by WP_002563487.1.
- UDP-N-acetyl-D-glucosamine + Undecaprenyl-diphospho-N-acetylmuramoyl-L-alanyl-D-glutamyl-meso-2,6-diaminopimeloyl-D-alanyl-D-alanine => H+ + Undecaprenyl-diphospho-N-acetylmuramoyl-(N-acetylglucosamine)-L-ala-D-glu-meso-2,6-diaminopimeloyl-D-ala-D-ala + UDP in the cytosol. UDP-N-acetylglucosamine-N-acetylmuramyl-(pentapeptide)pyrophosphoryl-undecaprenol N-acetylglucosamine transferase (EC 2.4.1.227), encoded by WP_002563490.1.
- H2O + Tetradecanoyl-CoA (n-C14:0CoA) => CoA + H+ + Tetradecanoate (n-C14:0) in the cytosol. Fatty-acid-CoA thioesterase (tetradecanoate) (EC 3.1.2.2), no gene assigned.
- Acyl carrier protein + ATP + Tetradecanoate (n-C14:0) => AMP + Myristoyl-ACP (n-C14:0ACP) + Diphosphate in the cytosol. Acyl-[acyl-carrier-protein] synthetase (n-C14:0) (EC 6.2.1.20), no gene assigned.
- H2O + Palmitoyl-CoA (n-C16:0CoA) => CoA + H+ + Hexadecanoate (n-C16:0) in the cytosol. Fatty-acid-CoA thioesterase (hexadecanoate) (EC 3.1.2.22), no gene assigned.
- Acyl carrier protein + ATP + Hexadecanoate (n-C16:0) => AMP + Palmitoyl-ACP (n-C16:0ACP) + Diphosphate in the cytosol. Acyl-[acyl-carrier-protein] synthetase  (n-C16:0) (EC 6.2.1.20), no gene assigned.
- H2O + Stearoyl-CoA (n-C18:0CoA) => CoA + H+ + Octadecanoate (n-C18:0) in the cytosol. Fatty-acid-CoA thioesterase (octadecanoate) (EC 3.1.2.2), no gene assigned.
- Acyl carrier protein + ATP + Octadecanoate (n-C18:0) => AMP + Octadecanoyl-ACP (n-C18:0ACP) + Diphosphate in the cytosol. Acyl-[acyl-carrier-protein] synthetase  (n-C18:0) (EC 6.2.1.20), no gene assigned.
- ATP [cytosol] + CoA [cytosol] + H+ [periplasm] + Tetradecenoate (n-C14:1) [periplasm] => AMP [cytosol] + H+ [cytosol] + Diphosphate [cytosol] + Tetradecenoyl-CoA (n-C14:1CoA) [cytosol]. Fatty-acid-CoA ligase (tetradecenoate transport via vectoral Co-A coupling), no gene assigned.
- ATP [cytosol] + CoA [cytosol] + H+ [periplasm] + Hexadecenoate (n-C16:1) [periplasm] => AMP [cytosol] + H+ [cytosol] + Hexadecenoyl-CoA (n-C16:1CoA) [cytosol] + Diphosphate [cytosol]. Fatty-acid-CoA ligase (hexadecenoate transport via vectoral Co-A coupling), no gene assigned.
- H2O + Hexadecenoyl-CoA (n-C16:1CoA) => CoA + H+ + Hexadecenoate (n-C16:1) in the cytosol. Fatty-acid-CoA thioesterase (hexadecenoate), no gene assigned.
- ATP [cytosol] + CoA [cytosol] + H+ [periplasm] + Octadecenoate (n-C18:1) [periplasm] => AMP [cytosol] + H+ [cytosol] + Octadecenoyl-CoA (n-C18:1CoA) [cytosol] + Diphosphate [cytosol]. Fatty-acid-CoA ligase (octadecenoate transport via vectoral Co-A coupling), no gene assigned.
- Acetyl-CoA + D-Glucosamine 1-phosphate => N-Acetyl-D-glucosamine 1-phosphate + CoA + H+ in the cytosol. Glucosamine-1-phosphate N-acetyltransferase (EC 2.3.1.157), encoded by WP_002563229.1 or WP_057002151.1.
- N-Acetyl-D-glucosamine 1-phosphate + H+ + UTP => Diphosphate + UDP-N-acetyl-D-glucosamine in the cytosol. UDP-N-acetylglucosamine diphosphorylase (EC 2.7.7.23), encoded by WP_002563229.1 or WP_057002151.1.
- Phosphoenolpyruvate + UDP-N-acetyl-D-glucosamine => Phosphate + UDP-N-acetyl-3-O-(1-carboxyvinyl)-D-glucosamine in the cytosol. UDP-N-acetylglucosamine 1-carboxyvinyltransferase (EC 2.5.1.7), encoded by WP_057002138.1.
- H+ + NADPH + UDP-N-acetyl-3-O-(1-carboxyvinyl)-D-glucosamine => NADP+ + UDP-N-acetylmuramate in the cytosol. UDP-N-acetylenolpyruvoylglucosamine reductase (EC 1.3.1.98), encoded by WP_002563237.1.
- L-Alanine + ATP + UDP-N-acetylmuramate => ADP + H+ + Phosphate + UDP-N-acetylmuramoyl-L-alanine in the cytosol. UDP-N-acetylmuramoyl-L-alanine synthetase (EC 6.3.2.8), encoded by WP_057001997.1.
- ATP + D-Glutamate + UDP-N-acetylmuramoyl-L-alanine => ADP + H+ + Phosphate + UDP-N-acetylmuramoyl-L-alanyl-D-glutamate in the cytosol. UDP-N-acetylmuramoyl-L-alanyl-D-glutamate synthetase (EC 6.3.2.9), encoded by WP_002563488.1.
- Meso-2,6-Diaminoheptanedioate + ATP + UDP-N-acetylmuramoyl-L-alanyl-D-glutamate => ADP + H+ + Phosphate + UDP-N-acetylmuramoyl-L-alanyl-D-gamma-glutamyl-meso-2,6-diaminopimelate in the cytosol. UDP-N-acetylmuramoyl-L-alanyl-D-glutamyl-meso-2,6-diaminopimelate synthetase (EC 6.3.2.13), encoded by WP_057002054.1 or WP_057002088.1.
- CTP + D-Glucose 1-phosphate + H+ <=> Diphosphate + CDP-glucose in the cytosol. Alpha-D-glucose cytidylyltransferase (EC 2.7.7.33), no gene assigned.
- CDP-glucose => H2O + CDP-4-dehydro-6-deoxy-D-glucose in the cytosol. CDP glucose 4 6 dehydratase (EC 4.2.1.45), no gene assigned.
- H+ + NADH + CDP-4-dehydro-6-deoxy-D-glucose => H2O + NAD+ + CDP-4-dehydro-3-6-dideoxy-D-glucose in the cytosol. CDP 4 dehydro 6 deoxyglucose reductase, no gene assigned.
- H+ + NADH + CDP-4-dehydro-3-6-dideoxy-D-glucose => NAD+ + CDP-abequose in the cytosol. CDP abequose synthase, no gene assigned.
- DTTP + D-Glucose 1-phosphate + H+ => DTDPglucose + Diphosphate in the cytosol. Glucose-1-phosphate thymidylyltransferase (EC 2.7.7.24), encoded by WP_002563568.1.
- DTDPglucose => DTDP-4-dehydro-6-deoxy-D-glucose + H2O in the cytosol. DTDPglucose 4,6-dehydratase (EC 4.2.1.46), encoded by WP_002563365.1 or WP_002563569.1.
- DTDP-4-dehydro-6-deoxy-D-glucose => DTDP-4-dehydro-6-deoxy-L-mannose in the cytosol. DTDP-4-dehydrorhamnose 3,5-epimerase (EC 5.1.3.13), no gene assigned.
- DTDP-4-dehydro-6-deoxy-L-mannose + H+ + NADPH => DTDP-L-rhamnose + NADP+ in the cytosol. DTDP-4-dehydrorhamnose reductase (EC 1.1.1.133), no gene assigned.
- D-Glucose 1-phosphate + H+ + UTP => Diphosphate + UDPglucose in the cytosol. UTP-glucose-1-phosphate uridylyltransferase (irreversible) (EC 2.7.7.9), encoded by WP_002562791.1.
- D-Fructose 6-phosphate + L-Glutamine => D-Glucosamine 6-phosphate + L-Glutamate in the cytosol. Glutamine-fructose-6-phosphate transaminase (EC 2.6.1.16), encoded by WP_002564236.1.
- D-Glucosamine 1-phosphate <=> D-Glucosamine 6-phosphate in the cytosol. Phosphoglucosamine mutase (EC 5.4.2.10), encoded by WP_002564237.1.
- D-Glutamate <=> L-Glutamate in the cytosol. Glutamate racemase (EC 5.1.1.3), encoded by WP_002563112.1.
- GDP + H+ + D-Mannose 1-phosphate => GDP-D-mannose + Phosphate in the cytosol. Mannose-1-phosphate guanylyltransferase (GDP) (EC 2.7.7.22), no gene assigned.
- H2O + Two disacharide linked murein units, pentapeptide crosslinked tetrapeptide (A2pm->D-ala) (middle of chain) => D-Alanine + Two disacharide linked murein units, tetrapeptide corsslinked tetrapeptide (A2pm->D-ala) (middle of chain) in the extracellular space. Murein D,D-carboxypeptidase (murein5px4p) (periplasm) (EC 3.4.16.4), encoded by WP_002563631.1.
- H2O + Three disacharide linked murein units (pentapeptide crosslinked tetrapeptide (A2pm->D-ala) tetrapeptide corsslinked tetrapeptide (A2pm->D-ala)) (middle of chain) => D-Alanine + Three disacharide linked murein units (tetrapeptide crosslinked tetrapeptide (A2pm->D-ala) & tetrapeptide corsslinked tetrapeptide (A2pm->D-ala)) (middle of chain) in the extracellular space. Murein D,D-carboxypeptidase (murein5px4px4p) (periplasm) (EC 3.4.16.4), encoded by WP_002563631.1.
- H2O + Two linked disacharide pentapeptide murein units (uncrosslinked, middle of chain) => D-Alanine + Two linked disacharide pentapeptide and tetrapeptide murein units (uncrosslinked, middle of chain) in the extracellular space. Murein D,D-carboxypeptidase (murein5p5p) (periplasm) (EC 3.4.16.4), encoded by WP_002563631.1.
- H2O + Two linked disacharide pentapeptide and tetrapeptide murein units (uncrosslinked, middle of chain) => D-Alanine + Two linked disacharide tetrapeptide murein units (uncrosslinked, middle of chain) in the extracellular space. Murein D,D-carboxypeptidase (murein5p4p) (periplasm) (EC 3.4.16.4), encoded by WP_002563631.1.
- H2O + Two linked disacharide pentapeptide and tripeptide murein units (uncrosslinked, middle of chain) => D-Alanine + Two linked disacharide tetrapeptide and tripeptide murein units (uncrosslinked, middle of chain) in the extracellular space. Murein D,D-carboxypeptidase (murein5p3p) (periplasm) (EC 3.4.16.4), encoded by WP_002563631.1.
- Acetyl-CoA + Undecaprenyl diphosphate galactose-rhamnose-mannose-abequose => CoA + Undecaprenyl diphosphate galactose-rhamnose-mannose-abequose-acetyl in the cytosol. O-antigen Acetyl-Transferase, no gene assigned.
- H2O + Undecaprenyl diphosphate => H+ + Phosphate + Undecaprenyl phosphate in the cytosol. Undecaprenyl-diphosphatase, encoded by WP_002563205.1.